# Cardiolipin Biosynthesis CL(a-13:0/a-15:0/a-21:0/i-15:0) (SMP0044048, PW044952)

Organism: Homo sapiens
Category: Disease

## Description
Cardiolipin (CL) is an important component of the inner mitochondrial membrane where it constitutes about 20% of the total lipid composition. It is essential for the optimal function of numerous enzymes that are involved in mitochondrial energy metabolism. (Wikipedia) Cardiolipin biosynthesis occurs mainly in the mitochondria, but there also exists an alternative synthesis route for CDP-diacylglycerol that takes place in the endoplasmic reticulum. This second route may supplement this pathway. All membrane-localized enzymes are coloured dark green in the image. First, dihydroxyacetone phosphate (or glycerone phosphate) from glycolysis is used by the cytosolic enzyme glycerol-3-phosphate dehydrogenase [NAD(+)] to synthesize sn-glycerol 3-phosphate. Second, the mitochondrial outer membrane enzyme glycerol-3-phosphate acyltransferase esterifies an acyl-group to the sn-1 position of sn-glycerol 3-phosphate to form 1-acyl-sn-glycerol 3-phosphate (lysophosphatidic acid or LPA). Third, the enzyme 1-acyl-sn-glycerol-3-phosphate acyltransferase converts LPA into phosphatidic acid (PA or 1,2-diacyl-sn-glycerol 3-phosphate) by esterifying an acyl-group to the sn-2 position of the glycerol backbone. PA is then transferred to the inner mitochondrial membrane to continue cardiolipin synthesis. Fourth, magnesium-dependent phosphatidate cytidylyltransferase catalyzes the conversion of PA into CDP-diacylglycerol. Fifth, CDP-diacylglycerol--glycerol-3-phosphate 3-phosphatidyltransferase synthesizes phosphatidylglycerophosphate (PGP). Sixth, phosphatidylglycerophosphatase and protein-tyrosine phosphatase dephosphorylates PGP to form phosphatidylglycerol (PG). Last, cardiolipin synthase catalyzes the synthesis of cardiolipin by transferring a phosphatidyl group from a second CDP-diacylglycerol to PG. It requires a divalent metal cation cofactor. Newly synthesized cardiolipins undergo remodeling, a process carried out by the enzyme tafazzin. A mutated tafazzin gene disrupts this post-synthetic remodeling and causes Barth syndrome (BTHS), an X-linked human disease (PMID: 16973164). BTHS patients seem to lack acyl specificity and consequently, many potential cardiolipin species can exist (PMID: 16226238).

## Reactions and transport
1. NADH + Dihydroxyacetone phosphate + Hydrogen Ion => NAD + Glycerol 3-phosphate; enzyme: Glycerol-3-phosphate dehydrogenase [NAD(+)], cytoplasmic (GPD1)
2. Anteisotridecanoyl-CoA + Glycerol 3-phosphate => Coenzyme A + LPA(a-13:0/0:0); enzyme: Glycerol-3-phosphate acyltransferase 1, mitochondrial (GPAM)
3. Anteisopentadecanoyl-CoA + LPA(a-13:0/0:0) => Coenzyme A + PA(a-13:0/a-15:0); enzyme: 1-acyl-sn-glycerol-3-phosphate acyltransferase epsilon (AGPAT5)
4. Cytidine triphosphate + PA(a-13:0/a-15:0) => CDP-DG(a-13:0/a-15:0) + Pyrophosphate; enzyme: Phosphatidate cytidylyltransferase 2 (CDS2); EC 2.7.7.41
5. CDP-DG(a-13:0/a-15:0) + Glycerol 3-phosphate => Cytidine monophosphate + PGP(a-13:0/a-15:0); enzyme: CDP-diacylglycerol--glycerol-3-phosphate 3-phosphatidyltransferase, mitochondrial (PGS1); EC 2.7.8.5
6. Water + PGP(a-13:0/a-15:0) => PG(a-13:0/a-15:0) + Phosphate; enzyme: Phosphatidylglycerophosphatase and protein-tyrosine phosphatase 1 (PTPMT1)
7. PG(a-13:0/a-15:0) + CDP-DG(a-21:0/i-15:0) => Cytidine monophosphate + CL(a-13:0/a-15:0/a-21:0/i-15:0); enzyme: Cardiolipin synthase (CRLS1)

## Linked pathways
Glycolysis via Dihydroxyacetone phosphate

## Proteins
Phosphatidate cytidylyltransferase 2 (CDS2, O95674); Cardiolipin synthase (CRLS1, Q9UJA2); CDP-diacylglycerol--glycerol-3-phosphate 3-phosphatidyltransferase, mitochondrial (PGS1, Q32NB8); Glycerol-3-phosphate acyltransferase 1, mitochondrial (GPAM, Q9HCL2); Glycerol-3-phosphate dehydrogenase [NAD(+)], cytoplasmic (GPD1, P21695); Phosphatidylglycerophosphatase and protein-tyrosine phosphatase 1 (PTPMT1, Q8WUK0); 1-acyl-sn-glycerol-3-phosphate acyltransferase epsilon (AGPAT5, Q9NUQ2)

## Metabolites
Anteisopentadecanoyl-CoA; Anteisotridecanoyl-CoA; CDP-DG(a-13:0/a-15:0); CDP-DG(a-21:0/i-15:0); CL(a-13:0/a-15:0/a-21:0/i-15:0); Coenzyme A; Cytidine monophosphate; Cytidine triphosphate; Dihydroxyacetone phosphate; Glycerol 3-phosphate; Hydrogen Ion; LPA(a-13:0/0:0); NAD; NADH; PA(a-13:0/a-15:0); PG(a-13:0/a-15:0); PGP(a-13:0/a-15:0); Phosphate; Pyrophosphate; Water

## References
PMID 16678169, PMID 21173190, PMID 22409430, PMID 18238778, PMID 16460752, PMID 24549054, PMID 7772607, PMID 14702039, PMID 17974005